pyruvate fermentation to butanoate in Pseudomonas putida KT2440
Subsystem of RA8 (SystemsBioinformatics/pub-data), a genome-scale metabolic model of Pseudomonas putida KT2440. It holds 4 reactions and 6 genes.

reaction | equation | compartment | EC | gene rule | PMID
(S)-3-hydroxybutyryl-CoA dehydrogenase;hydroxybutyryl-coA dehydrogenase;(S)-3-hydroxybutanoyl-CoA dehydrogeanse | NAD+ + (S)-3-hydroxybutanoyl-CoA ⇌ acetoacetyl-CoA + NADH + H+ | system | 1.1.1.35 | PP_3755 | -
acetyl-CoA acetyltransferase;acetyl-CoA C-acetyltransferase;acetoacetyl-CoA beta-ketothiolase;acetoacetyl-CoA thiolase | 2 acetyl-CoA ⇌ acetoacetyl-CoA + coenzyme A | system | 2.3.1.9 | PP_2215 or PP_3754 or PP_4636 | -
(S)-3-hydroxybutanoyl-CoA hydro-lyase (crotonoyl-CoA-forming);3-hydroxybutyryl-CoA dehydratase;crotonase;(S)-3-hydroxybutanoyl-CoA hydratase;crotonyl-CoA hydratase | (S)-3-hydroxybutanoyl-CoA ⇌ crotonyl-CoA + H2O | system | 4.2.1.150 | PP_3732 | -
butyryl-CoA dehydrogenase;butanoyl-CoA dehydrogenase | crotonyl-CoA + ETF-Reduced → butanoyl-CoA + ETF-Oxidized + H+ | system | 1.3.8.1 | PP_3725 | 13130521, 13319294, 13130522, 7601336

Genes: PP_3755, PP_2215, PP_3754, PP_4636, PP_3732, PP_3725